AGORA2 Escherichia coli KTE206: NAD metabolism
Organism: Escherichia coli KTE206
20 reactions and 30 genes.

reaction | equation | compartment | EC | gene rule | PMID
ASPO1: L-aspartate oxidase | L-aspartate + H2O + O2 -> Hydrogen peroxide + Ammonium + Oxaloacetate | cytosol | 1.4.3.16 | WP_001094460.1 or A15M_RS09365 | -
ASPO5: L-aspartate oxidase | L-aspartate + Fumarate -> H+ + Iminoaspartate + Succinate | cytosol | 1.4.3.16 | - | -
QULNS: quinolinate synthase | Dihydroxyacetone phosphate + Iminoaspartate -> 2 H2O + phosphate + quinolinate(2-) | cytosol | 4.1.99.- | 1181752.3.1047.peg | -
NNDPR: Nicotinate-Nucleotide Diphosphorylase (Carboxylating) | 2 H+ + 5-Phospho-alpha-D-ribose 1-diphosphate + quinolinate(2-) -> CO2 + Nicotinate D-ribonucleotide + Diphosphate | cytosol | 2.4.2.19 | 1181752.3.323.peg | -
NNATr: Nicotinate-Nucleotide Adenylyltransferase | ATP + H+ + Nicotinate D-ribonucleotide -> Deamino-NAD+ + Diphosphate | cytosol | 2.7.7.1, 2.7.7.18 | 1181752.3.956_4.peg | -
NADS1: NAD synthase (nh3) | ATP + Deamino-NAD+ + Ammonium -> AMP + H+ + NAD+ + Diphosphate | cytosol | 6.3.1.5, 6.3.5.1 | 1181752.3.2012.peg | -
NADS2: NAD Synthase (Glutamine-Hydrolysing) | ATP + Deamino-NAD+ + L-glutamine + H2O -> AMP + L-glutamate + H+ + NAD+ + Diphosphate | cytosol | 6.3.5.1 | WP_001298398.1 | -
NNDMBRT: Nicotinate-nucleotide dimethylbenzimidazole phosphoribosyltransferase | 5,6-Dimethylbenzimidazole + Nicotinate D-ribonucleotide -> N1-(5-Phospho-alpha-D-ribosyl)-5,6-dimethylbenzimidazole + H+ + Nicotinate | cytosol | 2.4.2.21 | WP_001166163.1 or A15M_RS12145 | -
NAPRT: NAPRTase | H+ + Nicotinate + 5-Phospho-alpha-D-ribose 1-diphosphate -> Nicotinate D-ribonucleotide + Diphosphate | cytosol | 2.4.2.11 | WP_001298298.1 or A15M_RS17230 | -
NT5C: Nicotinate D-Ribonucleotide Phosphohydrolase | H2O + Nicotinate D-ribonucleotide -> Nicotinate D-ribonucleoside + phosphate | cytosol | 3.1.3.-, 3.1.3.5 | A15M_RS19175 or A15M_RS02390 or A15M_RS02380 | -
NP1_r: nucleotide phosphatase | H+ + Nicotinate + alpha-D-Ribose 1-phosphate <-> Nicotinate D-ribonucleoside + phosphate | cytosol | 2.4.2.1 | A15M_RS22095 or (WP_000283878.1 or WP_000224879.1) | -
ASPO6: L-aspartate oxidase | L-aspartate + O2 -> Hydrogen peroxide + H+ + Iminoaspartate | cytosol | 1.4.3.16 | 1181752.3.2925.peg | -
NADK: NAD Kinase | ATP + NAD+ -> ADP + H+ + NADP+ | cytosol | 2.7.1.23 | A15M_RS09150 | -
NADK2: NAD kinase (dTTP) | dTTP + NAD+ -> dTDP + H+ + NADP+ | cytosol | 2.7.1.23 | A15M_RS09150 | -
NADPPPS: NADP phosphatase | H2O + NADP+ -> NAD+ + phosphate | cytosol | 3.1.3.-, 3.1.3.1, 3.1.3.2 | WP_001298457.1 | -
NMNAT: nicotinamide-nucleotide adenylyltransferase | ATP + H+ + NMN -> NAD+ + Diphosphate | cytosol | 2.7.7.1, 2.7.7.18 | (A15M_RS22065 or A15M_RS01795) or A15M_RS18560 | -
NMNPH: NMN phosphatase | ADP + H+ + NMN -> ATP + N-Ribosylnicotinamide | cytosol | 3.1.3.2 | (A15M_RS22065 or A15M_RS01795) or A15M_RS21890 | -
PNP: Purine-Nucleoside Phosphorylase | phosphate + N-Ribosylnicotinamide <-> H+ + Nicotinamide + alpha-D-Ribose 1-phosphate | cytosol | 2.4.2.-, 2.4.2.1 | A15M_RS22095 or (WP_000224879.1 or WP_000283878.1) | -
NNAM: nicotinamidase | H2O + Nicotinamide -> Nicotinate + Ammonium | cytosol | 3.5.1.19 | A15M_RS13455 | -
THD1: NAD(P) transhydrogenase (B-specific) | NAD+ + NADPH <-> NADH + NADP+ | cytosol | 1.6.1.1 | (WP_001120813.1 or A15M_RS02265) or A15M_RS14275 or (A15M_RS14280 or WP_000014031.1) | -